One subsystem of Generated from BioCyc Pathway/Genome Database (SystemsBioinformatics/pub-data), a genome-scale metabolic model of Pseudomonas putida KT2440: 6 reactions and 6 genes.

1. (R)-3-Hydroxytetradecanoly-[acyl-carrier-protein]:UDP-N-acetyl-, EC 2.3.1.129
   UDP-N-acetyl-alpha-D-glucosamine + a (3R)-3-hydroxytetradecanoyl-[acp] => UDP-3-O-[(3R)-3-hydroxymyristoyl]-N-acetyl-alpha-D-glucosamine + a soluble [acyl-carrier protein]  (CCO-CYTOSOL)
   Genes: PP_1603
   Note: BIOCYC: UDPNACETYLGLUCOSAMACYLTRANS-RXN

2. UDP-3-O-acetylglucosamine deacetylase, EC 3.5.1.108
   UDP-3-O-[(3R)-3-hydroxymyristoyl]-N-acetyl-alpha-D-glucosamine + H2O => UDP-3-O-(3-hydroxymyristoyl)-alpha-D-glucosamine + acetate  (CCO-CYTOSOL)
   Genes: PP_1343
   Note: BIOCYC: UDPACYLGLCNACDEACETYL-RXN

3. UDP-3-O-(3-hydroxymyristoyl)glucosamine acyltransferase, EC 2.3.1.191
   a (3R)-3-hydroxytetradecanoyl-[acp] + UDP-3-O-(3-hydroxymyristoyl)-alpha-D-glucosamine => UDP-2-N,3-O-bis[(3R)-3-hydroxytetradecanoyl]-alpha-D-glucosamine + a soluble [acyl-carrier protein] + H+  (CCO-CYTOSOL)
   Genes: PP_1601
   Note: BIOCYC: UDPHYDROXYMYRGLUCOSAMNACETYLTRANS-RXN

4. UDP-2,3-bis(3-hydroxytetradecanoyl)-beta-D-glucosamine:2,3-bis-(3-, EC 2.4.1.182
   lipid X + UDP-2-N,3-O-bis[(3R)-3-hydroxytetradecanoyl]-alpha-D-glucosamine => lipid A disaccharide + UDP + H+  (CCO-CYTOSOL)
   Genes: PP_1604
   Note: BIOCYC: LIPIDADISACCHARIDESYNTH-RXN

5. ATP:2,3,2',3'-tetrakis(3-hydroxytetradecanoyl)-D-glucosaminyl-beta-, EC 2.7.1.130
   lipid A disaccharide + ATP => lipid IVA + ADP + H+  (CCO-CYTOSOL)
   Genes: PP_1900
   Note: BIOCYC: TETRAACYLDISACC4KIN-RXN

6. UDP-2,3-bis(3-hydroxytetradecanoyl)glucosamine diphosphatase, EC 3.6.1.54
   UDP-2-N,3-O-bis[(3R)-3-hydroxytetradecanoyl]-alpha-D-glucosamine + H2O => lipid X + UMP + 2 H+  (CCO-CYTOSOL)
   Genes: PP_2902
   Note: BIOCYC: LIPIDXSYNTHESIS-RXN

Subsystem: NAGLIPASYN-PWY, LPSSYN-PWY, KDO-NAGLIPASYN-PWY